Nitrogen metabolism in Helicobacter bizzozeronii (strain CIII-1)
Subsystem of Path2Models BMID000000141077, a genome-scale metabolic model of Helicobacter bizzozeronii (strain CIII-1). It holds 14 reactions and 9 genes.
The model assigns no subsystems; reactions are grouped by the KEGG pathway of their KEGG reaction, so a group may be only a fragment of its pathway. Arrows are two-way because the pipeline did not curate directions.

1. L-Glutamate:ammonia ligase (ADP-forming) (MNXR32767_i), EC 6.3.1.2
   H(+) + L-glutamine zwitterion + ADP + phosphate ⇌ NH4(+) + ATP + L-glutamate  (intracellular)
   Genes: HBZC1_06980
   KEGG R00253

2. L-Glutamate:NADP+ oxidoreductase (deaminating) (MNXR33333_i), EC 1.4.1.13, 1.4.1.2, 1.4.1.3, 1.4.1.4
   H2O + NADP(+) + L-glutamate ⇌ H(+) + NH4(+) + 2-oxoglutarate + NADPH  (intracellular)
   Genes: HBZC1_13950 or HBZC1_01580
   KEGG R00248

3. L-glutamate:NAD+ oxidoreductase (deaminating) (MNXR32818_i), EC 1.4.1.2, 1.4.1.3, 1.4.1.4
   H2O + NAD(+) + L-glutamate ⇌ H(+) + NADH(2-) + NH4(+) + 2-oxoglutarate  (intracellular)
   Genes: HBZC1_13950 or HBZC1_01580
   KEGG R00243

4. L-glutamate:NAD+ oxidoreductase (transaminating) (MNXR31608_i), EC 1.4.1.14
   H(+) + NADH(2-) + 2-oxoglutarate + L-glutamine zwitterion ⇌ NAD(+) + 2 L-glutamate  (intracellular)
   Genes: HBZC1_01580 or HBZC1_13950
   KEGG R00093

5. L-Glutamate:NADP+ oxidoreductase (transaminating) (MNXR31609_i), EC 1.4.1.13
   H(+) + 2-oxoglutarate + L-glutamine zwitterion + NADPH ⇌ NADP(+) + 2 L-glutamate  (intracellular)
   Genes: HBZC1_01580 or HBZC1_13950
   KEGG R00114

6. nitrite:NADP+ oxidoreductase (MNXR6576_i), EC 1.7.1.1, 1.7.1.2, 1.7.1.3
   H(+) + nitrate + NADPH ⇌ nitrite + H2O + NADP(+)  (intracellular)
   Genes: HBZC1_04310 or HBZC1_08800
   KEGG R00796

7. nitrite:acceptor oxidoreductase (MNXR56726_i), EC 1.7.99.4
   nitrite + H2O + an oxidized electron acceptor ⇌ nitrate + AH2  (intracellular)
   Genes: HBZC1_04310 or HBZC1_08800
   KEGG R00798

8. nitrite:ferredoxin oxidoreductase (MNXR7602_i), EC 1.7.7.2
   nitrite + 2 oxidized ferredoxin + H2O ⇌ 2 reduced ferredoxin + nitrate  (intracellular)
   Genes: HBZC1_04310 or HBZC1_08800
   KEGG R00791

9. reduced ferredoxin:dinitrogen oxidoreductase (ATP-hydrolysing) (MNXR56267_i), EC 1.18.6.1
   8 H(+) + 8 reduced ferredoxin + 16 H2O + 16 ATP + dinitrogen ⇌ 2 NH4(+) + 8 oxidized ferredoxin + 16 ADP + 16 phosphate + H2  (intracellular)
   Genes: HBZC1_02210
   KEGG R05185

10. Formamide amidohydrolase (MNXR2273_i), EC 3.5.1.49
   formamide + H2O ⇌ NH4(+) + formate  (intracellular)
   Genes: HBZC1_11350
   KEGG R00524

11. Reduced flavodoxin:dinitrogen oxidoreductase (ATP-hydrolysing) (MNXR59798_i), EC 1.19.6.1
   H2O + ATP + 6 a reduced flavodoxin + dinitrogen ⇌ 2 NH4(+) + 6 an oxidized flavodoxin + ADP + phosphate  (intracellular)
   Genes: HBZC1_02210
   KEGG R05186

12. nitrite:NAD+ oxidoreductase (MNXR10236_i), EC 1.17.3.2, 1.7.1.1, 1.7.1.2
   H(+) + NADH(2-) + nitrate ⇌ nitrite + H2O + NAD(+)  (intracellular)
   Genes: HBZC1_04310 or HBZC1_08800
   KEGG R00794

13. ethylnitronate:oxygen 2-oxidoreductase (nitrite-forming) (MNXR59104_i), EC 1.13.12.16
   H(+) + nitrite + H2O + flavin mononucleotide + acetaldehyde ⇌ FMNH2 + nitroethane + dioxygen  (intracellular)
   Genes: HBZC1_06050
   KEGG R00025

14. carbonate hydro-lyase (carbon-dioxide-forming) (MNXR2856_i), EC 1.6.5.4, 4.2.1.1
   H(+) + bicarbonate ⇌ CO(2) + H2O  (intracellular)
   Genes: HBZC1_14670
   KEGG R00132, R10092

Genes: HBZC1_13950, HBZC1_01580, HBZC1_06980, HBZC1_11350, HBZC1_04310, HBZC1_08800, HBZC1_06050, HBZC1_14670, HBZC1_02210